oleate beta-oxidation (isomerase-dependent, yeast) in an organism or community that the file does not name
Subsystem of filtered-Reactions.tbl (DriesClose/Validation-PaRMMoSaHN), a genome-scale metabolic model of an organism or community that the file does not name. It holds 5 reactions and 1 gene.

reaction | equation | compartment | EC | gene rule | PMID
acyl-CoA oxidase (octadecanoyl-CoA), peroxisomal | H+ + O2 + strcoa → H2O2 + (2E)-Octadecenoyl-CoA | cytosol | 1.3.3.6 | OCPOBL_03355 | -
acyl-CoA oxidase (hexadecanoyl-CoA), peroxisomal | O2 + Palmitoyl-CoA → H2O2 + (2E)-Hexadecenoyl-CoA | cytosol | 1.3.3.6 | OCPOBL_03355 | -
acyl-CoA oxidase | O2 + Myristoyl-CoA → H2O2 + (2E)-Tetradecenoyl-CoA | cytosol | 1.3.3.6 | OCPOBL_03355 | -
acyl-CoA oxidase (dodecanoyl-CoA), peroxisomal | O2 + Lauroyl-CoA → H2O2 + (2E)-Dodecenoyl-CoA | cytosol | 1.3.3.6 | OCPOBL_03355 | -
acyl-CoA oxidase (decanoyl-CoA), peroxisomal | O2 + Decanoyl-CoA → H2O2 + (2E)-Decenoyl-CoA | cytosol | 1.3.3.6 | OCPOBL_03355 | -